S48_minglc_871_04-11-2021 (andreas-wagner-uzh/community-assembly-2022): Pentose phosphate pathway
Organism: an organism or community that the file does not name
6 reactions.
The model file names no subsystems; reactions are grouped by the subsystem or pathway that their identifiers have in BiGG, VMH, KEGG or MetaCyc, so a group may be only a fragment of its pathway.

1. Sedoheptulose-7-phosphate:D-glyceraldehyde-3-phosphate
   Glyceraldehyde3-phosphate + s7p <=> D-Erythrose4-phosphate + 6-O-phosphonato-beta-D-fructofuranose  (cytosol)

2. D-gluconate:NADP+ oxidoreductase
   NADP + glcn <=> NADPH + H+ + 2dhguln  (cytosol)

3. D-arabino-3-Hexulose 6-phosphate formaldehyde-lyase
   Formaldehyde + ru5p-D => D-arabino-6-Phospho-hex-3-ulose  (cytosol)

4. beta-D-Glucose:NADP+ 1-oxoreductase
   NADP + beta-D-Glucose <=> NADPH + H+ + Gluconolactone  (cytosol)

5. beta-D-Glucose-6-phosphate:NADP+ 1-oxoreductase
   NADP + beta-D-Glucose 6-phosphate => NADPH + H+ + 6pgl  (cytosol)

6. beta-D-Glucose:oxygen 1-oxidoreductase
   O2 + beta-D-Glucose => H2O2 + Gluconolactone  (cytosol)